AGORA2 Bacteroides sp HPS0048: Tyrosine metabolism
Organism: Bacteroides sp HPS0048
3 reactions and 6 genes.

- NAD+ + Prephenate -> 3-(4-hydroxyphenyl)pyruvate + CO2 + NADH in the cytosol. prephenate dehydrogenase (EC 1.3.1.12), encoded by HMPREF1214_RS22650.
- 2-Oxoglutarate + L-tyrosine <-> 3-(4-hydroxyphenyl)pyruvate + L-glutamate in the cytosol. Tyrosine Transaminase (EC 2.6.1.1, 2.6.1.5, 2.6.1.57, 2.6.1.9), encoded by (HMPREF1214_RS12215 or HMPREF1214_RS17030 or HMPREF1214_RS05595 or HMPREF1214_RS22640) or HMPREF1214_RS22640 or (unknown gene and HMPREF1214_RS18630).
- NADP+ + Prephenate -> 3-(4-hydroxyphenyl)pyruvate + CO2 + NADPH in the cytosol. PrephenateNADP+ oxidoreductase(decarboxylating) (EC 1.3.1.13), encoded by HMPREF1214_RS22650.

Genes: HMPREF1214_RS22650, HMPREF1214_RS12215, HMPREF1214_RS17030, HMPREF1214_RS05595, HMPREF1214_RS22640, HMPREF1214_RS18630